Biosynthesis of amino acids - Rhodocytophaga rosea
KEGG pathway rhoz01230
Organism: Rhodocytophaga rosea (Prokaryotes > Bacteria > Bacteroidota > Rhodocytophaga)
Projected from a reference pathway through KEGG orthologs, so not all of it need apply to this organism.
Class: Pathway map

This map presents a modular architecture of the biosynthesis pathways of twenty amino acids, which may be viewed as consisting of the core part and its extensions. The core part is the KEGG module for conversion of three-carbon compounds from glyceraldehyde-3P to pyruvate, together with the pathways around serine and glycine. This KEGG module is the most conserved one in the KEGG MODULE database and is found in almost all the completely sequenced genomes. The extensions are the pathways containing the reaction modules RM001, RM033, RM032, and RM002 for biosynthesis of branched-chain amino acids (left) and basic amino acids (bottom), and the pathways for biosynthesis of histidine and aromatic amino acids (top right). It is interesting to note that the so-called essential amino acids that cannot be synthesized in human and other organisms generally appear in these extensions. Furthermore, the bottom extension of basic amino acids appears to be most divergent containing multiple pathways for lysine biosynthesis and multiple gene sets for arginine biosynthesis.

Valine/isoleucine biosynthesis, pyruvate => valine / 2-oxobutanoate => isoleucine (module M00019, complete in this genome):
1. Pyruvate => (S)-2-Acetolactate. (S)-2-Acetolactate + CO2 <=> 2 Pyruvate (R00226, EC 2.2.1.6). Catalysed by acetolactate synthase I/II/III large subunit: ilvB (GXP67_32420); acetolactate synthase I/III small subunit: ilvN (GXP67_32415).
2. (S)-2-Acetolactate <=> 3-Hydroxy-3-methyl-2-oxobutanoic acid (R05071, EC 1.1.1.86). Catalysed by ketol-acid reductoisomerase: ilvC (GXP67_32410).
3. 3-Hydroxy-3-methyl-2-oxobutanoic acid => (R)-2,3-Dihydroxy-3-methylbutanoate. (R)-2,3-Dihydroxy-3-methylbutanoate + NADP+ <=> 3-Hydroxy-3-methyl-2-oxobutanoic acid + NADPH + H+ (R04440, EC 1.1.1.86). Catalysed by ketol-acid reductoisomerase: ilvC.
Alternative to steps 2-3: (S)-2-Acetolactate => (R)-2,3-Dihydroxy-3-methylbutanoate. (R)-2,3-Dihydroxy-3-methylbutanoate + NADP+ <=> (S)-2-Acetolactate + NADPH + H+ (R04439, EC 1.1.1.86). Catalysed by ketol-acid reductoisomerase: ilvC.
4. (R)-2,3-Dihydroxy-3-methylbutanoate => 3-Methyl-2-oxobutanoic acid. (R)-2,3-Dihydroxy-3-methylbutanoate <=> 3-Methyl-2-oxobutanoic acid + H2O (R04441, EC 4.2.1.9). Catalysed by dihydroxy-acid dehydratase: ilvD (GXP67_32425).
5. 3-Methyl-2-oxobutanoic acid <=> L-Valine. L-Valine + 2-Oxoglutarate <=> 3-Methyl-2-oxobutanoic acid + L-Glutamate (R01214, EC 2.6.1.42). Catalysed by branched-chain amino acid aminotransferase: GXP67_07330, GXP67_11310, GXP67_22725, GXP67_32430.
6. New starting compound: 2-Oxobutanoate => (S)-2-Aceto-2-hydroxybutanoate. Pyruvate + 2-Oxobutanoate <=> (S)-2-Aceto-2-hydroxybutanoate + CO2 (R08648, EC 2.2.1.6). Catalysed by acetolactate synthase I/II/III large subunit: ilvB; acetolactate synthase I/III small subunit: ilvN.
7. (S)-2-Aceto-2-hydroxybutanoate <=> (R)-3-Hydroxy-3-methyl-2-oxopentanoate (R05069, EC 1.1.1.86). Catalysed by ketol-acid reductoisomerase: ilvC.
8. (R)-3-Hydroxy-3-methyl-2-oxopentanoate => (R)-2,3-Dihydroxy-3-methylpentanoate. (R)-2,3-Dihydroxy-3-methylpentanoate + NADP+ <=> (R)-3-Hydroxy-3-methyl-2-oxopentanoate + NADPH + H+ (R05068, EC 1.1.1.86). Catalysed by ketol-acid reductoisomerase: ilvC.
9. (R)-2,3-Dihydroxy-3-methylpentanoate => (S)-3-Methyl-2-oxopentanoic acid. (R)-2,3-Dihydroxy-3-methylpentanoate <=> (S)-3-Methyl-2-oxopentanoic acid + H2O (R05070, EC 4.2.1.9). Catalysed by dihydroxy-acid dehydratase: ilvD.
10. (S)-3-Methyl-2-oxopentanoic acid <=> L-Isoleucine. L-Isoleucine + 2-Oxoglutarate <=> (S)-3-Methyl-2-oxopentanoic acid + L-Glutamate (R02199, EC 2.6.1.42). Catalysed by branched-chain amino acid aminotransferase: GXP67_07330, GXP67_11310, GXP67_22725, GXP67_32430.

Lysine biosynthesis, DAP aminotransferase pathway, aspartate => lysine (module M00527, complete in this genome):
1. L-Aspartate => 4-Phospho-L-aspartate. ATP + L-Aspartate <=> ADP + 4-Phospho-L-aspartate (R00480, EC 2.7.2.4). Catalysed by aspartate kinase: GXP67_05010, GXP67_21905; bifunctional aspartokinase / homoserine dehydrogenase 1: thrA (GXP67_32330).
2. 4-Phospho-L-aspartate => L-Aspartate 4-semialdehyde. L-Aspartate 4-semialdehyde + Orthophosphate + NADP+ <=> 4-Phospho-L-aspartate + NADPH + H+ (R02291, EC 1.2.1.11). Catalysed by aspartate-semialdehyde dehydrogenase: GXP67_09565.
3. L-Aspartate 4-semialdehyde => (2S,4S)-4-Hydroxy-2,3,4,5-tetrahydrodipicolinate. L-Aspartate 4-semialdehyde + Pyruvate <=> (2S,4S)-4-Hydroxy-2,3,4,5-tetrahydrodipicolinate + H2O (R10147, EC 4.3.3.7). Catalysed by 4-hydroxy-tetrahydrodipicolinate synthase: GXP67_03605, GXP67_13340.
4. (2S,4S)-4-Hydroxy-2,3,4,5-tetrahydrodipicolinate => 2,3,4,5-Tetrahydrodipicolinate. 2,3,4,5-Tetrahydrodipicolinate + NAD+ + H2O <=> (2S,4S)-4-Hydroxy-2,3,4,5-tetrahydrodipicolinate + NADH + H+ (R04198, EC 1.17.1.8). Catalysed by 4-hydroxy-tetrahydrodipicolinate reductase: dapB (GXP67_02450). Alternatively: 2,3,4,5-Tetrahydrodipicolinate + NADP+ + H2O <=> (2S,4S)-4-Hydroxy-2,3,4,5-tetrahydrodipicolinate + NADPH + H+ (R04199, EC 1.17.1.8). Catalysed by 4-hydroxy-tetrahydrodipicolinate reductase: dapB.
5. 2,3,4,5-Tetrahydrodipicolinate => LL-2,6-Diaminoheptanedioate. LL-2,6-Diaminoheptanedioate + 2-Oxoglutarate <=> 2,3,4,5-Tetrahydrodipicolinate + L-Glutamate + H2O (R07613, EC 2.6.1.83). Catalysed by LL-diaminopimelate aminotransferase: GXP67_14975.
6. LL-2,6-Diaminoheptanedioate <=> meso-2,6-Diaminoheptanedioate (R02735, EC 5.1.1.7). Catalysed by diaminopimelate epimerase: GXP67_23945.
7. meso-2,6-Diaminoheptanedioate => L-Lysine. meso-2,6-Diaminoheptanedioate <=> L-Lysine + CO2 (R00451, EC 4.1.1.20). Catalysed by diaminopimelate decarboxylase: lysA (GXP67_28800).

Histidine biosynthesis, PRPP => histidine (module M00026, complete in this genome):
1. 5-Phospho-alpha-D-ribose 1-diphosphate => 1-(5-Phospho-D-ribosyl)-ATP. 1-(5-Phospho-D-ribosyl)-ATP + Diphosphate <=> ATP + 5-Phospho-alpha-D-ribose 1-diphosphate (R01071, EC 2.4.2.17). Catalysed by ATP phosphoribosyltransferase: GXP67_27515.
2. 1-(5-Phospho-D-ribosyl)-ATP => Phosphoribosyl-AMP. 1-(5-Phospho-D-ribosyl)-ATP + H2O <=> Phosphoribosyl-AMP + Diphosphate (R04035, EC 3.6.1.31). Catalysed by phosphoribosyl-AMP cyclohydrolase / phosphoribosyl-ATP pyrophosphohydrolase: GXP67_07090.
3. Phosphoribosyl-AMP => 5-(5-Phospho-D-ribosylaminoformimino)-1-(5-phosphoribosyl)-imidazole-4-carboxamide. Phosphoribosyl-AMP + H2O <=> 5-(5-Phospho-D-ribosylaminoformimino)-1-(5-phosphoribosyl)-imidazole-4-carboxamide (R04037, EC 3.5.4.19). Catalysed by phosphoribosyl-AMP cyclohydrolase / phosphoribosyl-ATP pyrophosphohydrolase: GXP67_07090.
4. 5-(5-Phospho-D-ribosylaminoformimino)-1-(5-phosphoribosyl)-imidazole-4-carboxamide <=> N-(5'-Phospho-D-1'-ribulosylformimino)-5-amino-1-(5''-phospho-D-ribosyl)-4-imidazolecarboxamide (R04640, EC 5.3.1.16). Catalysed by phosphoribosylformimino-5-aminoimidazole carboxamide ribotide isomerase: hisA (GXP67_07080), GXP67_28805.
5. N-(5'-Phospho-D-1'-ribulosylformimino)-5-amino-1-(5''-phospho-D-ribosyl)-4-imidazolecarboxamide => D-erythro-1-(Imidazol-4-yl)glycerol 3-phosphate. N-(5'-Phospho-D-1'-ribulosylformimino)-5-amino-1-(5''-phospho-D-ribosyl)-4-imidazolecarboxamide + L-Glutamine <=> D-erythro-1-(Imidazol-4-yl)glycerol 3-phosphate + 1-(5'-Phosphoribosyl)-5-amino-4-imidazolecarboxamide + L-Glutamate (R04558, EC 4.3.2.10). Catalysed by imidazole glycerol-phosphate synthase subunit HisF: hisF (GXP67_07085), GXP67_20285, GXP67_20290; imidazole glycerol-phosphate synthase subunit HisH: hisH (GXP67_18035), hisH (GXP67_20280).
6. D-erythro-1-(Imidazol-4-yl)glycerol 3-phosphate => 3-(Imidazol-4-yl)-2-oxopropyl phosphate. D-erythro-1-(Imidazol-4-yl)glycerol 3-phosphate <=> 3-(Imidazol-4-yl)-2-oxopropyl phosphate + H2O (R03457, EC 4.2.1.19). Catalysed by imidazoleglycerol-phosphate dehydratase / histidinol-phosphatase: hisB (GXP67_04225).
7. 3-(Imidazol-4-yl)-2-oxopropyl phosphate => L-Histidinol phosphate. L-Histidinol phosphate + 2-Oxoglutarate <=> 3-(Imidazol-4-yl)-2-oxopropyl phosphate + L-Glutamate (R03243, EC 2.6.1.9). Catalysed by histidinol-phosphate aminotransferase: GXP67_18995, GXP67_19000, hisC (GXP67_27525).
8. L-Histidinol phosphate => L-Histidinol. L-Histidinol phosphate + H2O <=> L-Histidinol + Orthophosphate (R03013, EC 3.1.3.15). Catalysed by imidazoleglycerol-phosphate dehydratase / histidinol-phosphatase: hisB; histidinol-phosphatase (PHP family): GXP67_01425.
9. L-Histidinol => L-Histidinal. L-Histidinol + NAD+ <=> L-Histidinal + NADH + H+ (R03012, EC 1.1.1.23). Catalysed by histidinol dehydrogenase: hisD (GXP67_27520).
10. L-Histidinal => L-Histidine. L-Histidinal + H2O + NAD+ <=> L-Histidine + NADH + H+ (R01163, EC 1.1.1.23). Catalysed by histidinol dehydrogenase: hisD.

Tryptophan biosynthesis, chorismate => tryptophan (module M00023, complete in this genome):
1. Chorismate => Anthranilate. Chorismate + Ammonia <=> Anthranilate + Pyruvate + H2O (R00985, EC 4.1.3.27). Catalysed by anthranilate synthase component I: GXP67_19465; anthranilate synthase component II: GXP67_19455. Alternatively: Chorismate + L-Glutamine <=> Anthranilate + Pyruvate + L-Glutamate (R00986, EC 4.1.3.27). Catalysed by anthranilate synthase component I: GXP67_19465; anthranilate synthase component II: GXP67_19455.
2. Anthranilate => N-(5-Phospho-D-ribosyl)anthranilate. N-(5-Phospho-D-ribosyl)anthranilate + Diphosphate <=> Anthranilate + 5-Phospho-alpha-D-ribose 1-diphosphate (R01073, EC 2.4.2.18). Catalysed by anthranilate phosphoribosyltransferase: trpD (GXP67_19450).
3. N-(5-Phospho-D-ribosyl)anthranilate <=> 1-(2-Carboxyphenylamino)-1-deoxy-D-ribulose 5-phosphate (R03509, EC 5.3.1.24). Catalysed by phosphoribosylanthranilate isomerase: GXP67_19440.
4. 1-(2-Carboxyphenylamino)-1-deoxy-D-ribulose 5-phosphate => Indoleglycerol phosphate. 1-(2-Carboxyphenylamino)-1-deoxy-D-ribulose 5-phosphate <=> Indoleglycerol phosphate + CO2 + H2O (R03508, EC 4.1.1.48). Catalysed by indole-3-glycerol phosphate synthase: trpC (GXP67_19445).
5. Indoleglycerol phosphate => L-Tryptophan. L-Serine + Indoleglycerol phosphate <=> L-Tryptophan + D-Glyceraldehyde 3-phosphate + H2O (R02722, EC 4.2.1.20). Catalysed by tryptophan synthase alpha chain: GXP67_09630; tryptophan synthase beta chain: trpB (GXP67_19430); tryptophan synthase beta chain: GXP67_19460.

Glycolysis, core module involving three-carbon compounds (module M00002, complete in this genome):
1. Glycerone phosphate <=> D-Glyceraldehyde 3-phosphate. D-Glyceraldehyde 3-phosphate <=> Glycerone phosphate (R01015, EC 5.3.1.1). Catalysed by triosephosphate isomerase (TIM): GXP67_29390.
2. D-Glyceraldehyde 3-phosphate <=> 3-Phospho-D-glyceroyl phosphate. D-Glyceraldehyde 3-phosphate + Orthophosphate + NAD+ <=> 3-Phospho-D-glyceroyl phosphate + NADH + H+ (R01061, EC 1.2.1.12). Catalysed by glyceraldehyde 3-phosphate dehydrogenase (phosphorylating): gap (GXP67_35460).
3. 3-Phospho-D-glyceroyl phosphate <=> 3-Phospho-D-glycerate. ATP + 3-Phospho-D-glycerate <=> ADP + 3-Phospho-D-glyceroyl phosphate (R01512, EC 2.7.2.3). Catalysed by phosphoglycerate kinase: GXP67_25075.
4. 3-Phospho-D-glycerate <=> 2-Phospho-D-glycerate. 2-Phospho-D-glycerate <=> 3-Phospho-D-glycerate (R01518, EC 5.4.2.12). Catalysed by 2,3-bisphosphoglycerate-independent phosphoglycerate mutase: GXP67_08490.
5. 2-Phospho-D-glycerate <=> Phosphoenolpyruvate. 2-Phospho-D-glycerate <=> Phosphoenolpyruvate + H2O (R00658, EC 4.2.1.11). Catalysed by enolase 1/2/3: eno (GXP67_21880).
6. Phosphoenolpyruvate => Pyruvate. ATP + Pyruvate <=> ADP + Phosphoenolpyruvate (R00200, EC 2.7.1.40). Catalysed by pyruvate kinase: pyk (GXP67_03155).

Threonine biosynthesis, aspartate => homoserine => threonine (module M00018, complete in this genome):
1. L-Aspartate => 4-Phospho-L-aspartate. Reaction R00480 (GXP67_05010, GXP67_21905, thrA), as in step 1 of module M00527.
2. 4-Phospho-L-aspartate => L-Aspartate 4-semialdehyde. Reaction R02291 (GXP67_09565), as in step 2 of module M00527.
3. L-Aspartate 4-semialdehyde => L-Homoserine. L-Homoserine + NAD+ <=> L-Aspartate 4-semialdehyde + NADH + H+ (R01773, EC 1.1.1.3). Catalysed by homoserine dehydrogenase: GXP67_27360; bifunctional aspartokinase / homoserine dehydrogenase 1: thrA. Alternatively: L-Homoserine + NADP+ <=> L-Aspartate 4-semialdehyde + NADPH + H+ (R01775, EC 1.1.1.3). Catalysed by homoserine dehydrogenase: GXP67_27360; bifunctional aspartokinase / homoserine dehydrogenase 1: thrA.
4. L-Homoserine => O-Phospho-L-homoserine. ATP + L-Homoserine <=> ADP + O-Phospho-L-homoserine (R01771, EC 2.7.1.39). Catalysed by homoserine kinase: GXP67_32335.
5. O-Phospho-L-homoserine => L-Threonine. O-Phospho-L-homoserine + H2O <=> L-Threonine + Orthophosphate (R01466, EC 4.2.3.1). Catalysed by threonine synthase: GXP67_19875, thrC (GXP67_32340).

Citrate cycle, first carbon oxidation, oxaloacetate => 2-oxoglutarate (module M00010, complete in this genome):
1. Oxaloacetate + Acetyl-CoA => Citrate. Citrate + CoA <=> Acetyl-CoA + H2O + Oxaloacetate (R00351, EC 2.3.3.1). Catalysed by citrate synthase: GXP67_33200.
2. Citrate => Isocitrate. Citrate <=> cis-Aconitate + H2O (R01325, EC 4.2.1.3). Catalysed by aconitate hydratase: GXP67_13795. Then: Isocitrate <=> cis-Aconitate + H2O (R01900, EC 4.2.1.3). Catalysed by aconitate hydratase: GXP67_13795. Alternatively: Citrate <=> Isocitrate (R01324, EC 4.2.1.3). Catalysed by aconitate hydratase: GXP67_13795.
3. Isocitrate => 2-Oxoglutarate. Isocitrate + NADP+ <=> Oxalosuccinate + NADPH + H+ (R01899, EC 1.1.1.42). Catalysed by isocitrate dehydrogenase: GXP67_12150, GXP67_31205, GXP67_34240. Then: Oxalosuccinate <=> 2-Oxoglutarate + CO2 (R00268, EC 1.1.1.42). Catalysed by isocitrate dehydrogenase: GXP67_12150, GXP67_31205, GXP67_34240. Alternatively: Isocitrate + NADP+ <=> 2-Oxoglutarate + CO2 + NADPH + H+ (R00267, EC 1.1.1.42). Catalysed by isocitrate dehydrogenase: GXP67_12150, GXP67_31205, GXP67_34240.

Proline biosynthesis, glutamate => proline (module M00015, complete in this genome):
1. L-Glutamate => L-Glutamyl 5-phosphate. ATP + L-Glutamate <=> ADP + L-Glutamyl 5-phosphate (R00239, EC 2.7.2.11). Catalysed by glutamate 5-kinase: proB (GXP67_08625).
2. L-Glutamyl 5-phosphate => L-Glutamate 5-semialdehyde. L-Glutamate 5-semialdehyde + Orthophosphate + NADP+ <=> L-Glutamyl 5-phosphate + NADPH + H+ (R03313, EC 1.2.1.41). Catalysed by glutamate-5-semialdehyde dehydrogenase: GXP67_08620.
3. L-Glutamate 5-semialdehyde => (S)-1-Pyrroline-5-carboxylate. L-Glutamate 5-semialdehyde <=> (S)-1-Pyrroline-5-carboxylate + H2O (R03314). Non-enzymatic.
4. (S)-1-Pyrroline-5-carboxylate => L-Proline. L-Proline + NADP+ <=> (S)-1-Pyrroline-5-carboxylate + NADPH + H+ (R01251, EC 1.5.1.2). Catalysed by pyrroline-5-carboxylate reductase: proC (GXP67_32345).

Cysteine biosynthesis, serine => cysteine (module M00021, complete in this genome):
1. L-Serine => O-Acetyl-L-serine. L-Serine + Acetyl-CoA <=> O-Acetyl-L-serine + CoA (R00586, EC 2.3.1.30). Catalysed by serine O-acetyltransferase: GXP67_04600.
2. O-Acetyl-L-serine + Hydrogen sulfide => L-Cysteine. O-Acetyl-L-serine + Hydrogen sulfide <=> L-Cysteine + Acetate (R00897, EC 2.5.1.47). Catalysed by cysteine synthase: cysK (GXP67_04605).

Cysteine biosynthesis, homocysteine + serine => cysteine (module M00338, complete in this genome):
1. L-Serine + L-Homocysteine => L-Cystathionine. L-Serine + L-Homocysteine <=> L-Cystathionine + H2O (R01290, EC 4.2.1.22). Catalysed by cystathionine beta-synthase: GXP67_29360.
2. L-Cystathionine => L-Cysteine. L-Cystathionine + H2O <=> L-Cysteine + Ammonia + 2-Oxobutanoate (R01001, EC 4.4.1.1). Catalysed by cystathionine gamma-lyase: GXP67_16385; cystathionine gamma-lyase / homocysteine desulfhydrase: GXP67_11625.

Methionine biosynthesis, aspartate => homoserine => methionine (module M00017, partly present):
1. L-Aspartate => 4-Phospho-L-aspartate. Reaction R00480 (GXP67_05010, GXP67_21905, thrA), as in step 1 of module M00527.
2. 4-Phospho-L-aspartate => L-Aspartate 4-semialdehyde. Reaction R02291 (GXP67_09565), as in step 2 of module M00527.
3. L-Aspartate 4-semialdehyde => L-Homoserine. Reaction R01773 (GXP67_27360, thrA), as in step 3 of module M00018. Alternatively: Reaction R01775 (GXP67_27360, thrA), as in step 3 of module M00018.
4. L-Homoserine => O-Succinyl-L-homoserine. Succinyl-CoA + L-Homoserine <=> CoA + O-Succinyl-L-homoserine (R01777, EC 2.3.1.46). Catalysed by homoserine O-acetyltransferase/O-succinyltransferase: metX (GXP67_27370).
5. O-Succinyl-L-homoserine => L-Cystathionine. Reaction R03260. No gene is listed for this step.
6. From the product of step 3: L-Homoserine => O-Phospho-L-homoserine. Reaction R01771 (GXP67_32335), as in step 4 of module M00018.
7. O-Phospho-L-homoserine => L-Cystathionine. Reaction R13363. No gene is listed for this step.
8. L-Cystathionine => L-Homocysteine. Reaction R01286. No gene is listed for this step.
9. L-Homocysteine => L-Methionine. 5-Methyltetrahydrofolate + L-Homocysteine <=> Tetrahydrofolate + L-Methionine (R00946, EC 2.1.1.13). Catalysed by 5-methyltetrahydrofolate--homocysteine methyltransferase: metH (GXP67_25825).

Shikimate pathway, phosphoenolpyruvate + erythrose-4P => chorismate (module M00022, partly present):
1. Phosphoenolpyruvate + D-Erythrose 4-phosphate => 2-Dehydro-3-deoxy-D-arabino-heptonate 7-phosphate. Phosphoenolpyruvate + D-Erythrose 4-phosphate + H2O <=> 2-Dehydro-3-deoxy-D-arabino-heptonate 7-phosphate + Orthophosphate (R01826, EC 2.5.1.54). Catalysed by 3-deoxy-7-phosphoheptulonate synthase: aroF (GXP67_09660).
2. 2-Dehydro-3-deoxy-D-arabino-heptonate 7-phosphate => 3-Dehydroquinate. 2-Dehydro-3-deoxy-D-arabino-heptonate 7-phosphate <=> 3-Dehydroquinate + Orthophosphate (R03083, EC 4.2.3.4). Catalysed by 3-dehydroquinate synthase: aroB (GXP67_05275), GXP67_14175.
3. 3-Dehydroquinate => 3-Dehydroshikimate. 3-Dehydroquinate <=> 3-Dehydroshikimate + H2O (R03084, EC 4.2.1.10). Catalysed by 3-dehydroquinate dehydratase II: aroQ (GXP67_15000).
4. 3-Dehydroshikimate => Shikimate. Reaction R02413. No gene is listed for this step.
5. Shikimate => Shikimate 3-phosphate. ATP + Shikimate <=> ADP + Shikimate 3-phosphate (R02412, EC 2.7.1.71). Catalysed by shikimate kinase: GXP67_08675.
6. Shikimate 3-phosphate => 5-O-(1-Carboxyvinyl)-3-phosphoshikimate. Phosphoenolpyruvate + Shikimate 3-phosphate <=> Orthophosphate + 5-O-(1-Carboxyvinyl)-3-phosphoshikimate (R03460, EC 2.5.1.19). Catalysed by 3-phosphoshikimate 1-carboxyvinyltransferase: GXP67_27265.
7. 5-O-(1-Carboxyvinyl)-3-phosphoshikimate => Chorismate. 5-O-(1-Carboxyvinyl)-3-phosphoshikimate <=> Chorismate + Orthophosphate (R01714, EC 4.2.3.5). Catalysed by chorismate synthase: aroC (GXP67_20565).

Arginine biosynthesis, glutamate => acetylcitrulline => arginine (module M00845, partly present):
1. L-Glutamate => N-Acetyl-L-glutamate. Acetyl-CoA + L-Glutamate <=> CoA + N-Acetyl-L-glutamate (R00259, EC 2.3.1.1). Catalysed by amino-acid N-acetyltransferase: GXP67_11135.
2. N-Acetyl-L-glutamate => N-Acetyl-L-glutamate 5-phosphate. ATP + N-Acetyl-L-glutamate <=> ADP + N-Acetyl-L-glutamate 5-phosphate (R02649, EC 2.7.2.8). Catalysed by acetylglutamate kinase: argB (GXP67_07825).
3. N-Acetyl-L-glutamate 5-phosphate => N-Acetyl-L-glutamate 5-semialdehyde. N-Acetyl-L-glutamate 5-semialdehyde + Orthophosphate + NADP+ <=> N-Acetyl-L-glutamate 5-phosphate + NADPH + H+ (R03443, EC 1.2.1.38). Catalysed by N-acetyl-gamma-glutamyl-phosphate reductase: GXP67_31990.
4. N-Acetyl-L-glutamate 5-semialdehyde => N-Acetylornithine. N-Acetylornithine + 2-Oxoglutarate <=> N-Acetyl-L-glutamate 5-semialdehyde + L-Glutamate (R02283, EC 2.6.1.11). Catalysed by acetylornithine/N-succinyldiaminopimelate aminotransferase: GXP67_31985.
5. N-Acetylornithine + Carbamoyl phosphate => N-Acetyl-L-citrulline. Reaction R07245. No gene is listed for this step.
6. N-Acetyl-L-citrulline => L-Citrulline. Reaction R09107. No gene is listed for this step.
7. L-Citrulline + L-Aspartate => N-(L-Arginino)succinate. ATP + L-Citrulline + L-Aspartate <=> AMP + Diphosphate + N-(L-Arginino)succinate (R01954, EC 6.3.4.5). Catalysed by argininosuccinate synthase: argG (GXP67_31995).
8. N-(L-Arginino)succinate => L-Arginine + Fumarate. N-(L-Arginino)succinate <=> Fumarate + L-Arginine (R01086, EC 4.3.2.1). Catalysed by argininosuccinate lyase: argH (GXP67_15875).

Pentose phosphate pathway, non-oxidative phase, fructose-6P => ribose-5P (module M00007, partly present):
1. D-Fructose 6-phosphate + D-Glyceraldehyde 3-phosphate <=> D-Erythrose 4-phosphate + D-Xylulose 5-phosphate (R01067, EC 2.2.1.1). Catalysed by transketolase: GXP67_27645, GXP67_30400, GXP67_30405.
2. D-Erythrose 4-phosphate + D-Fructose 6-phosphate <=> Sedoheptulose 7-phosphate + D-Glyceraldehyde 3-phosphate. Reaction R08575. No gene is listed for this step.
3. Sedoheptulose 7-phosphate + D-Glyceraldehyde 3-phosphate <=> D-Ribose 5-phosphate + D-Xylulose 5-phosphate (R01641, EC 2.2.1.1). Catalysed by transketolase: GXP67_27645, GXP67_30400, GXP67_30405.
4. D-Xylulose 5-phosphate <=> D-Ribulose 5-phosphate. D-Ribulose 5-phosphate <=> D-Xylulose 5-phosphate (R01529, EC 5.1.3.1). Catalysed by ribulose-phosphate 3-epimerase: GXP67_32100.
5. D-Ribulose 5-phosphate <=> D-Ribose 5-phosphate. D-Ribose 5-phosphate <=> D-Ribulose 5-phosphate (R01056, EC 5.3.1.6). Catalysed by ribose 5-phosphate isomerase A: rpiA (GXP67_00990).

Phenylalanine biosynthesis, chorismate => phenylpyruvate => phenylalanine (module M00024, partly present):
1. Chorismate <=> Prephenate (R01715, EC 5.4.99.5). Catalysed by chorismate mutase: GXP67_31915; chorismate mutase / prephenate dehydratase: pheA (GXP67_32130).
2. Prephenate => Phenylpyruvate. Prephenate <=> Phenylpyruvate + H2O + CO2 (R01373, EC 4.2.1.51). Catalysed by chorismate mutase / prephenate dehydratase: pheA.
3. Phenylpyruvate => L-Phenylalanine. L-Phenylalanine + 2-Oxoglutarate <=> Phenylpyruvate + L-Glutamate (R00694, EC 2.6.1.1, 2.6.1.9). Catalysed by aspartate aminotransferase: GXP67_09455; histidinol-phosphate aminotransferase: GXP67_18995, GXP67_19000, hisC.

Tyrosine biosynthesis, chorismate => HPP => tyrosine (module M00025, partly present):
1. Chorismate => Prephenate. Reaction R01715 (GXP67_31915, pheA), as in step 1 of module M00024.
2. Prephenate => 3-(4-Hydroxyphenyl)pyruvate. Prephenate + NAD+ <=> 3-(4-Hydroxyphenyl)pyruvate + CO2 + NADH + H+ (R01728, EC 1.3.1.12). Catalysed by prephenate dehydrogenase: GXP67_14970.
3. 3-(4-Hydroxyphenyl)pyruvate => L-Tyrosine. L-Tyrosine + 2-Oxoglutarate <=> 3-(4-Hydroxyphenyl)pyruvate + L-Glutamate (R00734, EC 2.6.1.1, 2.6.1.9). Catalysed by aspartate aminotransferase: GXP67_09455; histidinol-phosphate aminotransferase: GXP67_18995, GXP67_19000, hisC.

Formaldehyde assimilation, ribulose monophosphate pathway (module M00345, partly present):
1. D-Ribulose 5-phosphate + Formaldehyde <=> D-arabino-Hex-3-ulose 6-phosphate (R05338, EC 4.1.2.43). Catalysed by 3-hexulose-6-phosphate synthase: GXP67_03990.
2. D-arabino-Hex-3-ulose 6-phosphate <=> D-Fructose 6-phosphate. Reaction R05339. No gene is listed for this step.
3. D-Fructose 6-phosphate <=> D-Fructose 1,6-bisphosphate. ATP + D-Fructose 6-phosphate <=> ADP + D-Fructose 1,6-bisphosphate (R00756, EC 2.7.1.11). Catalysed by 6-phosphofructokinase 1: pfkA (GXP67_28310); 6-phosphofructokinase 2: GXP67_23750.
4. D-Fructose 1,6-bisphosphate <=> D-Glyceraldehyde 3-phosphate. D-Fructose 1,6-bisphosphate <=> Glycerone phosphate + D-Glyceraldehyde 3-phosphate (R01068, EC 4.1.2.13). Catalysed by fructose-bisphosphate aldolase, class II: fbaA (GXP67_04420).

Isoleucine biosynthesis, pyruvate => 2-oxobutanoate (module M00535, partly present):
1. Pyruvate => (R)-2-Methylmalate. Reaction R07399. No gene is listed for this step.
2. (R)-2-Methylmalate => 2-Methylmaleate. (R)-2-Methylmalate <=> 2-Methylmaleate + H2O (R03896, EC 4.2.1.35). Catalysed by 3-isopropylmalate/(R)-2-methylmalate dehydratase large subunit: leuC (GXP67_32405); 3-isopropylmalate/(R)-2-methylmalate dehydratase small subunit: leuD (GXP67_32400).
3. 2-Methylmaleate => D-erythro-3-Methylmalate. 2-Methylmaleate + H2O <=> D-erythro-3-Methylmalate (R03898, EC 4.2.1.35). Catalysed by 3-isopropylmalate/(R)-2-methylmalate dehydratase large subunit: leuC; 3-isopropylmalate/(R)-2-methylmalate dehydratase small subunit: leuD.
4. D-erythro-3-Methylmalate => 2-Oxobutanoate. 2-Oxobutanoate + CO2 + NADH + H+ <=> D-erythro-3-Methylmalate + NAD+ (R00994, EC 1.1.1.85). Catalysed by 3-isopropylmalate dehydrogenase: leuB (GXP67_32395).

Serine biosynthesis, glycerate-3P => serine (module M00020, partly present):
1. 3-Phospho-D-glycerate <=> 3-Phosphonooxypyruvate. 3-Phospho-D-glycerate + NAD+ <=> 3-Phosphonooxypyruvate + NADH + H+ (R01513, EC 1.1.1.95). Catalysed by D-3-phosphoglycerate dehydrogenase / 2-oxoglutarate reductase: serA (GXP67_08150), GXP67_26095.
2. 3-Phosphonooxypyruvate <=> O-Phospho-L-serine. O-Phospho-L-serine + 2-Oxoglutarate <=> 3-Phosphonooxypyruvate + L-Glutamate (R04173, EC 2.6.1.52). Catalysed by phosphoserine aminotransferase: GXP67_08160, GXP67_25250.
3. O-Phospho-L-serine => L-Serine. Reaction R00582. No gene is listed for this step.

Further reactions:
N-Succinyl-2-L-amino-6-oxoheptanedioate => N-Succinyl-LL-2,6-diaminoheptanedioate. N-Succinyl-LL-2,6-diaminoheptanedioate + 2-Oxoglutarate <=> N-Succinyl-2-L-amino-6-oxoheptanedioate + L-Glutamate (R04475, EC 2.6.1.17). Catalysed by acetylornithine/N-succinyldiaminopimelate aminotransferase: GXP67_31985.
L-Threonine => 2-Oxobutanoate. L-Threonine <=> 2-Oxobutanoate + Ammonia (R00996, EC 4.3.1.19). Catalysed by threonine dehydratase: ilvA (GXP67_35415).
L-Methionine => S-Adenosyl-L-methionine. Orthophosphate + Diphosphate + S-Adenosyl-L-methionine <=> ATP + L-Methionine + H2O (R00177, EC 2.5.1.6). Catalysed by S-adenosylmethionine synthetase: GXP67_17465.
L-Arogenate => L-Phenylalanine. L-Arogenate <=> L-Phenylalanine + H2O + CO2 (R00691, EC 4.2.1.51). Catalysed by chorismate mutase / prephenate dehydratase: pheA.
D-Ribose 5-phosphate => 5-Phospho-alpha-D-ribose 1-diphosphate. ATP + D-Ribose 5-phosphate <=> AMP + 5-Phospho-alpha-D-ribose 1-diphosphate (R01049, EC 2.7.6.1). Catalysed by ribose-phosphate pyrophosphokinase: GXP67_11290, prs (GXP67_34365).
3-Methyl-2-oxobutanoic acid => alpha-Isopropylmalate. alpha-Isopropylmalate + CoA <=> Acetyl-CoA + 3-Methyl-2-oxobutanoic acid + H2O (R01213, EC 2.3.3.13). Catalysed by 2-isopropylmalate synthase: GXP67_32390.
alpha-Isopropylmalate => (2R,3S)-3-Isopropylmalate. (2R,3S)-3-Isopropylmalate <=> alpha-Isopropylmalate (R10170, EC 4.2.1.33). Catalysed by 3-isopropylmalate/(R)-2-methylmalate dehydratase large subunit: leuC; 3-isopropylmalate/(R)-2-methylmalate dehydratase small subunit: leuD.
(2R,3S)-3-Isopropylmalate => 4-Methyl-2-oxopentanoate. (2R,3S)-3-Isopropylmalate + NAD+ <=> 4-Methyl-2-oxopentanoate + CO2 + NADH + H+ (R10052, EC 1.1.1.85). Catalysed by 3-isopropylmalate dehydrogenase: leuB.
L-Aspartate <=> Oxaloacetate. L-Aspartate + 2-Oxoglutarate <=> Oxaloacetate + L-Glutamate (R00355, EC 2.6.1.1). Catalysed by aspartate aminotransferase: GXP67_09455.
L-Aspartate => L-Asparagine. ATP + L-Aspartate + L-Glutamine + H2O <=> AMP + Diphosphate + L-Asparagine + L-Glutamate (R00578, EC 6.3.5.4). Catalysed by asparagine synthase (glutamine-hydrolysing): asnB (GXP67_15530), asnB (GXP67_29840), asnB (GXP67_33655).
L-Glutamate => L-Glutamine. ATP + L-Glutamate + Ammonia <=> ADP + Orthophosphate + L-Glutamine (R00253, EC 6.3.1.2). Catalysed by glutamine synthetase: GXP67_12880, GXP67_14865.
L-Glutamine => L-Glutamate. 2 L-Glutamate + NADP+ <=> L-Glutamine + 2-Oxoglutarate + NADPH + H+ (R00114, EC 1.4.1.13). Catalysed by glutamate synthase (NADPH) large chain: gltB (GXP67_15315); glutamate synthase (NADPH) small chain: GXP67_15310.
Glycine <=> L-Serine. 5,10-Methylenetetrahydrofolate + Glycine + H2O <=> Tetrahydrofolate + L-Serine (R00945, EC 2.1.2.1). Catalysed by glycine hydroxymethyltransferase: GXP67_17150.
L-Serine => Pyruvate. L-Serine <=> Pyruvate + Ammonia (R00220, EC 4.3.1.17, 4.3.1.19). Catalysed by L-serine dehydratase: sdaAB (GXP67_23895); threonine dehydratase: ilvA.
2-Oxoglutarate <=> L-Glutamate. L-Alanine + 2-Oxoglutarate <=> Pyruvate + L-Glutamate (R00258, EC 2.6.1.2). Catalysed by alanine-synthesizing transaminase: GXP67_08715.
(S)-1-Pyrroline-5-carboxylate => L-Proline. L-Proline + NAD+ <=> (S)-1-Pyrroline-5-carboxylate + NADH + H+ (R01248, EC 1.5.1.2). Catalysed by pyrroline-5-carboxylate reductase: proC.
O-Phospho-L-serine => L-Cysteine. O-Phospho-L-serine + Hydrogen sulfide <=> L-Cysteine + Orthophosphate (R07274, EC 2.5.1.47). Catalysed by cysteine synthase: cysK.
L-Phenylalanine => L-Tyrosine. Tetrahydrobiopterin + L-Phenylalanine + Oxygen <=> Dihydrobiopterin + L-Tyrosine + H2O (R01795, EC 1.14.16.1). Catalysed by phenylalanine-4-hydroxylase: phhA (GXP67_22380).
O-Acetyl-L-serine => S-Sulfo-L-cysteine. O-Acetyl-L-serine + Thiosulfate <=> S-Sulfo-L-cysteine + Acetate (R03132, EC 2.5.1.144). Catalysed by S-sulfo-L-cysteine synthase (O-acetyl-L-serine-dependent): cysM (GXP67_32725), GXP67_36225.
L-Histidinol => L-Histidine. L-Histidinol + 2 NAD+ + H2O <=> L-Histidine + 2 NADH + 2 H+ (R01158, EC 1.1.1.23). Catalysed by histidinol dehydrogenase: hisD.
L-Leucine <=> 4-Methyl-2-oxopentanoate. L-Leucine + 2-Oxoglutarate <=> 4-Methyl-2-oxopentanoate + L-Glutamate (R01090, EC 2.6.1.42). Catalysed by branched-chain amino acid aminotransferase: GXP67_07330, GXP67_11310, GXP67_22725, GXP67_32430.

Modules complete in this genome:
Lysine biosynthesis, DAP aminotransferase pathway, aspartate => lysine (M00527)
Valine/isoleucine biosynthesis, pyruvate => valine / 2-oxobutanoate => isoleucine (M00019)
Cysteine biosynthesis, serine => cysteine (M00021)
Tryptophan biosynthesis, chorismate => tryptophan (M00023)
Histidine biosynthesis, PRPP => histidine (M00026)
Cysteine biosynthesis, homocysteine + serine => cysteine (M00338)
Citrate cycle, first carbon oxidation, oxaloacetate => 2-oxoglutarate (M00010)
Glycolysis, core module involving three-carbon compounds (M00002)
PRPP biosynthesis, ribose-5P => PRPP (M00005)
Proline biosynthesis, glutamate => proline (M00015)
Threonine biosynthesis, aspartate => homoserine => threonine (M00018)
Isoleucine biosynthesis, threonine => 2-oxobutanoate => isoleucine (M00570)
Leucine biosynthesis, 2-oxoisovalerate => 2-oxoisocaproate (M00432)
